2702.479 (emmamglass/bacterialvaginosis_interactions): Nitrogen metabolism
Organism: Gardnerella vaginalis
3 reactions and 5 genes.
The model file names no subsystems; reactions are grouped by the subsystem or pathway that their identifiers have in BiGG, VMH, KEGG or MetaCyc, so a group may be only a fragment of its pathway.
Gene identifiers with a prefix, such as cyp:PCC8801_1785, appear to be sequence matches in KEGG and can belong to other species.

1. reduced ferredoxin:dinitrogen oxidoreductase (ATP-hydrolysing) (rxn06874_c), EC 1.18.6.1
   N2 + 8 Reducedferredoxin + 16 H2O + 16 ATP <-> 2 NH3 + 8 Oxidizedferredoxin + H2 + 16 ADP + 16 Phosphate + 6 H+  (cytosol)
   Genes: cyp:PCC8801_1785

2. ATP:carbamate phosphotransferase (rxn01016_c), EC 2.7.2.2
   Carbamate + ATP <-> ADP + Carbamoylphosphate  (cytosol)
   Genes: gvg:HMPREF0421_20757 or gvh:HMPREF9231_0806 or haxi:HAALTHF_04080n

3. ammonium-hydroxide:NADP+ oxidoreductase (rxn14028_c), EC 1.7.1.4
   Nitrite + 3 NADH + 4 H+ -> NH4OH + H2O + 3 NAD  (cytosol)
   Genes: mah:MEALZ_2286